One subsystem of AGORA2 Enterococcus faecalis Merz96, a genome-scale metabolic model of Enterococcus faecalis Merz96, version 2.01: 6 reactions and 8 genes.

reaction | equation | compartment | EC | gene rule | PMID
Alkaline Phosphatase (Fostamatinib) | O2 + R788 (Fostamatinib) -> CO2 + H+ + phosphate + R406 | cytosol | - | 565645.4.755.peg | -
Chloramphenicol Microbiota nitroreduction | Chloramphenicol + H+ + NADPH <-> H2O + NADP+ + Nitrosochloramphenicol | cytosol | - | 565645.4.559.peg | -
Clonazepam Microbiota nitroreduction | Clonazepam + 3 H+ + 3 NADPH <-> 7-Aminoclonazepam + 2 H2O + 3 NADP+ | cytosol | - | 565645.4.559.peg | -
Cytidine Deaminase (Gemcitabine) | Gemcitabine + H2O + H+ -> 2,2-Difluorodeoxyuridine + Ammonium | cytosol | - | 565645.4.1098.peg | -
Cytosine Deaminase (5-Fluorocytosine) | 5-Fluorocytosine + H2O + H+ -> 5-Fluorouracil + Ammonium | cytosol | - | 565645.4.2377.peg or 565645.4.2378.peg or 565645.4.535.peg or 565645.4.545.peg or 565645.4.640.peg | -
Nitrazepam Microbiota nitroreduction | 3 H+ + 3 NADPH + Nitrazepam, Benzalin, Neozepam <-> 7-Amino Nitrozepam + 2 H2O + 3 NADP+ | cytosol | - | 565645.4.559.peg | -

Subsystem: Drug metabolism